One subsystem of BiGGr 562_63820, a genome-scale metabolic model of Escherichia coli (genome 562.63820): 7 reactions and 8 genes.
The model file names no subsystems; reactions are grouped by the subsystem or pathway that their identifiers have in BiGG, VMH, KEGG or MetaCyc, so a group may be only a fragment of its pathway.

1. Glycolaldehyde dehydrogenase, EC 1.2.1.21
   (Z)-1,2-ethenediol + H2O + NAD(1-) → glycolate + 2 hydron + NADH(2-)  (cytosol)
   Genes: NKCNECJK_02502

2. methenyltetrahydrofolate cyclohydrolase, EC 1.5.1.15, 3.5.4.9
   H2O + (6R)-5,10-methenyltetrahydrofolate ⇌ (6R)-10-formyltetrahydrofolate(2-) + hydron  (cytosol)
   Genes: NKCNECJK_03377
   Rhea 23700

3. formyltetrahydrofolate deformylase, EC 3.5.1.10
   (6R)-10-formyltetrahydrofolate(2-) + H2O → formate + hydron + (6S)-5,6,7,8-tetrahydrofolate(2-)  (cytosol)
   Genes: NKCNECJK_02652
   Rhea 19833

4. formate-tetrahydrofolate ligase, EC 6.3.4.3
   ATP(4-) + formate + (6S)-5,6,7,8-tetrahydrofolate(2-) → (6R)-10-formyltetrahydrofolate(2-) + ADP(3-) + phosphate  (cytosol)
   Rhea 20221

5. Glycine Cleavage System, EC 1.4.4.2, 1.8.1.4, 2.1.2.10
   glycine + NAD(1-) + (6S)-5,6,7,8-tetrahydrofolate(2-) → CO2 + (6R)-5,10-methylenetetrahydrofolate(2-) + NADH(2-) + ammonium  (cytosol)
   Genes: NKCNECJK_00925 and NKCNECJK_00926 and NKCNECJK_03785 and NKCNECJK_00924
   Rhea 27758

6. methylenetetrahydrofolate dehydrogenase (NADP), EC 1.5.1.5
   (6R)-5,10-methylenetetrahydrofolate(2-) + NADP(3-) ⇌ (6R)-5,10-methenyltetrahydrofolate + NADPH(4-)  (cytosol)
   Genes: NKCNECJK_03377
   Rhea 22812

7. Aminomethyltransferase, EC 2.1.2.10
   H2O + (6R)-5,10-methenyltetrahydrofolate → (6S)-5-formyltetrahydrofolate(2-) + hydron  (cytosol)
   Genes: NKCNECJK_01304
   Rhea 34767

Genes: NKCNECJK_02652, NKCNECJK_00925, NKCNECJK_00926, NKCNECJK_03785, NKCNECJK_00924, NKCNECJK_03377, NKCNECJK_02502, NKCNECJK_01304

Subsystem: Folate Metabolism